YH_bin_26_pep (JianfengLiu1/Biohydrogen_GEMs_iMeta): Reactions with no subsystem
Organism: an organism or community that the file does not name
122 reactions and 7 genes.

1. Arginine deiminase
   L-Arginine + H2O → L-Citrulline + H+ + Ammonia  (cytosol)
   Genes: YH_bin_26_GM000902

2. CTP synthase (NH3)
   ATP + Ammonia + UTP → ADP + CTP + H+ + Phosphate  (cytosol)
   Genes: YH_bin_26_GM002210

3. Biomass reaction
   0.000223 10-Formyltetrahydrofolate + 0.513689 L-Alanine + 0.000223 S-Adenosyl-L-methionine + 0.295792 L-Arginine + 0.241055 L-Asparagine + 0.241055 L-Aspartate + 54.1248 ATP + 0.005205 Calcium + 0.005205 Chloride + 0.000576 Coenzyme A + 0.0001 Co2+ + 0.133508 CTP + 0.000709 Copper + 0.09158 L-Cysteine + 0.026166 DATP + 0.027017 DCTP + 0.027017 DGTP + 0.026166 DTTP + 0.000223 Flavin adenine dinucleotide oxidized + 0.006715 Fe2+ + 0.007808 Iron (Fe3+) + 0.26316 L-Glutamine + 0.26316 L-Glutamate + 0.612638 Glycine + 0.215096 GTP + 48.6015 H2O + 0.094738 L-Histidine + 0.290529 L-Isoleucine + 0.195193 Potassium + 0.450531 L-Leucine + 0.343161 L-Lysine + 0.153686 L-Methionine + 0.008675 Magnesium + 0.000223 5,10-Methylenetetrahydrofolate + 0.000691 Manganese + 0.0001 Menaquinol 8 + 0.001831 Nicotinamide adenine dinucleotide + 0.000447 Nicotinamide adenine dinucleotide phosphate + 0.185265 L-Phenylalanine + 0.221055 L-Proline + 0.000223 Pyridoxal 5'-phosphate + 0.000223 Riboflavin C17H20N4O6 + 0.215792 L-Serine + 0.004338 Sulfate + 0.000223 5,6,7,8-Tetrahydrofolate + 0.000223 Thiamine diphosphate + 0.253687 L-Threonine + 0.056843 L-Tryptophan + 0.137896 L-Tyrosine + 0.1 Undecaprenyl-diphospho-N-acetylmuramoyl-(N-acetylglucosamine)-L-ala-D-glu-meso-2,6-diaminopimeloyl-D-ala-D-ala + 0.144104 UTP + 0.423162 L-Valine + 0.000341 Zinc → 53.95 ADP + 53.95 H+ + 53.9457 Phosphate + 0.773903 Diphosphate  (cytosol)

4. Cysteine lyase (nadph)
   L-Cysteine + H+ + Nicotinamide adenine dinucleotide phosphate - reduced → L-Alanine + Hydrogen sulfide + Nicotinamide adenine dinucleotide phosphate  (cytosol)
   Genes: YH_bin_26_GM000397

5. Glutamine synthetase
   ATP + L-Glutamate + Ammonia → ADP + L-Glutamine + Phosphate  (cytosol)
   Genes: YH_bin_26_GM002301

6. Hydroxymethylbilane synthase
   H2O + 4 Porphobilinogen → 4 H+ + Hydroxymethylbilane + 4 Ammonia  (cytosol)
   Genes: YH_bin_26_GM001313

7. MTAM_1
   5-Formyltetrahydrofolate + H+ ⇌ H2O + 5,10-Methenyltetrahydrofolate  (cytosol)

8. NADH peroxidase, EC 1.11.1.1
   Hydrogen peroxide + H+ + Nicotinamide adenine dinucleotide - reduced → 2 H2O + Nicotinamide adenine dinucleotide  (cytosol)
   Genes: YH_bin_26_GM000102

9. NADH oxidase, EC 1.6.3.1, 1.6.3.3
   H+ + Nicotinamide adenine dinucleotide - reduced + O2 → Hydrogen peroxide + Nicotinamide adenine dinucleotide  (cytosol)
   Genes: YH_bin_26_GM000148

10. (S)-Propane-1,2-diol exchange
   (S)-Propane-1,2-diol ⇌  (extracellular space)

11. EX_2ameph_e
   2-Aminoethylphosphonate ⇌  (extracellular space)

12. 2-Dehydro-3-deoxy-D-gluconate exchange
   2-Dehydro-3-deoxy-D-gluconate ⇌  (extracellular space)

13. 3'-GMP exchange
   Guanosine 3 phosphate ⇌  (extracellular space)

14. 4-Hydroxy-benzyl alcohol exchange
   4-Hydroxy-benzyl alcohol ⇌  (extracellular space)

15. EX_5mdru1p_e
   5-Methylthio-5-deoxy-D-ribulose 1-phosphate ⇌  (extracellular space)

16. L-alanine-L-glutamate exchange
   L-alanine-L-glutamate ⇌  (extracellular space)

17. R  3 hydroxynonanoic acid exchange
   3 hydroxynonanoic acid ⇌  (extracellular space)

18. L Arabinitol exchange
   L Arabinitol ⇌  (extracellular space)

19. L Arabinitol exchange
   L Arabinitol ⇌  (extracellular space)

20. Acetaldehyde exchange
   Acetaldehyde ⇌  (extracellular space)

21. EX actn R LPAREN e RPAREN
   R Acetoin ⇌  (extracellular space)

22. Adenine exchange
   Adenine ⇌  (extracellular space)

23. L-Alanine exchange
   L-Alanine ⇌  (extracellular space)

24. L alaninylhistidine exchange
   L alaninylhistidine ⇌  (extracellular space)

25. L alaninylleucine exchange
   L alaninylleucine ⇌  (extracellular space)

26. L alaninylthreonine exchange
   L alaninylthreonine ⇌  (extracellular space)

27. L alaninyltryptophan exchange
   L alaninyltryptophan ⇌  (extracellular space)

28. N-Acetyl-D-glucosamine(anhydrous)N-Acetylmuramic acid exchange
   N-Acetyl-D-glucosamine(anhydrous)N-Acetylmuramic acid ⇌  (extracellular space)

29. L-Arginine exchange
   L-Arginine ⇌  (extracellular space)

30. L-Asparagine exchange
   L-Asparagine ⇌  (extracellular space)

31. Arsenite exchange
   Arsenite ⇌  (extracellular space)

32. Arsenate exchange
   Arsenate ⇌  (extracellular space)

33. Benzoate exchange
   Benzoate ⇌  (extracellular space)

34. Calcium exchange, EC 3.6.3.8
   Calcium ⇌  (extracellular space)

35. Cellobiose exchange
   Cellobiose ⇌  (extracellular space)

36. Cys-Gly exchange
   Cys Gly ⇌  (extracellular space)

37. EX ch4s LPAREN e RPAREN
   Methanethiol ⇌  (extracellular space)

38. Choline exchange
   Choline ⇌  (extracellular space)

39. Chloride exchange
   Chloride ⇌  (extracellular space)

40. CO2 exchange
   CO2 ⇌  (extracellular space)

41. EX co LPAREN e RPAREN
   Carbon monoxide ⇌  (extracellular space)

42. Co2+ exchange
   Co2+ ⇌  (extracellular space)

43. Cu2+ exchange
   Copper ⇌  (extracellular space)

44. Decanoate (n-C10:0) exchange
   Decanoate (n-C10:0) ⇌  (extracellular space)

45. Dodecanoate (n-C12:0) exchange
   Dodecanoate (n-C12:0) ⇌  (extracellular space)

46. Dextrin exchange
   Dextrin ⇌  (extracellular space)

47. Fe2+ exchange
   Fe2+ ⇌  (extracellular space)

48. Fe3+ exchange
   Iron (Fe3+) ⇌  (extracellular space)

49. Fe(III)dicitrate exchange
   Fe(III)dicitrate ⇌  (extracellular space)

50. Ferrypyoverdine  P putida KT2440 specific  exchange
   Ferrypyoverdine P putida KT2440 specific ⇌  (extracellular space)

51. Formate exchange
   Formate ⇌  (extracellular space)

52. EX_fuc_e
   L-fuculose ⇌  (extracellular space)

53. Sn-Glycero-3-phosphocholine exchange
   Sn-Glycero-3-phosphocholine ⇌  (extracellular space)

54. Sn-Glycero-3-phosphoethanolamine exchange
   Sn-Glycero-3-phosphoethanolamine ⇌  (extracellular space)

55. Glycerophosphoglycerol exchange
   Glycerophosphoglycerol ⇌  (extracellular space)

56. Glycerophosphoserine exchange
   Glycerophosphoserine ⇌  (extracellular space)

57. D-Galacturonate exchange
   D-Galacturonate ⇌  (extracellular space)

58. D-Glucose exchange
   D-Glucose ⇌  (extracellular space)

59. L-Glutamate exchange
   L-Glutamate ⇌  (extracellular space)

60. Glycine exchange
   Glycine ⇌  (extracellular space)

61. Glycine betaine exchange
   Glycine betaine ⇌  (extracellular space)

62. Glycerol 3-phosphate exchange
   Glycerol 3-phosphate ⇌  (extracellular space)

63. Glycerol exchange
   Glycerol ⇌  (extracellular space)

64. L glycinylglutamine exchange
   L glycinylglutamine ⇌  (extracellular space)

65. L glycinylglutamate exchange
   L glycinylglutamate ⇌  (extracellular space)

66. Exchange reaction for glycylglycine
   Glycylglycine ⇌  (extracellular space)

67. L Glycinylmethionine exchange
   L Glycinylmethionine ⇌  (extracellular space)

68. Exchange reaction for glycylphenylalaine
   Glycylphenylalanine ⇌  (extracellular space)

69. L glycinylserine exchange
   L glycinylserine ⇌  (extracellular space)

70. Reduced glutathione exchange
   Reduced glutathione ⇌  (extracellular space)

71. H2 exchange
   Hydrogen ⇌  (extracellular space)

72. H2O exchange
   H2O ⇌  (extracellular space)

73. Hydrogen sulfide exchange
   Hydrogen sulfide ⇌  (extracellular space)

74. H+ exchange
   H+ ⇌  (extracellular space)

75. Hexadecanoate (n-C16:0) exchange
   Hexadecanoate (n-C16:0) ⇌  (extracellular space)

76. Hexadecenoate (n-C16:1) exchange
   Hexadecenoate (n-C16:1) ⇌  (extracellular space)

77. L histidinylglycine exchange
   L histidinylglycine ⇌  (extracellular space)

78. L histidinylhistidine exchange
   L histidinylhistidine ⇌  (extracellular space)

79. Hexanoate (n-C6:0) exchange
   Hexanoate (n-C6:0) ⇌  (extracellular space)

80. Myo-Inositol exchange
   Myo-Inositol ⇌  (extracellular space)

81. EX_istfrnA_e
   Iron bound extracellular staphyloferrin A ⇌  (extracellular space)

82. EX_istfrnB_e
   Iron bound extracellular staphyloferrin B ⇌  (extracellular space)

83. K+ exchange
   Potassium ⇌  (extracellular space)

84. Lactose exchange
   Lactose ⇌  (extracellular space)

85. Exchange reaction for leucylleucine
   Leucylleucine ⇌  (extracellular space)

86. L-Lysine exchange
   L-Lysine ⇌  (extracellular space)

87. Alpha Methyl D glucoside exchange
   Alpha Methyl D glucoside ⇌  (extracellular space)

88. D-Malate exchange
   D-Malate ⇌  (extracellular space)

89. EX malthp LPAREN e RPAREN
   Maltoheptaose ⇌  (extracellular space)

90. Beta Methylglucoside exchange
   Beta Methylglucoside ⇌  (extracellular space)

91. Methanol exchange
   Methanol ⇌  (extracellular space)

92. Mg exchange
   Magnesium ⇌  (extracellular space)

93. Mn2+ exchange
   Manganese ⇌  (extracellular space)

94. Ammonia exchange
   Ammonium ⇌  (extracellular space)

95. Nitrite exchange
   Nitrite ⇌  (extracellular space)

96. Nitrate exchange
   Nitrate ⇌  (extracellular space)

97. O2 exchange
   O2 ⇌  (extracellular space)

98. Octadecanoate (n-C18:0) exchange
   Octadecanoate (n-C18:0) ⇌  (extracellular space)

99. Octadecenoate (n-C18:1) exchange
   Octadecenoate (n-C18:1) ⇌  (extracellular space)

100. Octanoate (n-C8:0) exchange
   Octanoate (n-C8:0) ⇌  (extracellular space)

101. Ornithine exchange
   Ornithine ⇌  (extracellular space)

102. Oxalate exchange
   Oxalate ⇌  (extracellular space)

103. Phosphate exchange
   Phosphate ⇌  (extracellular space)

104. (R)-Pantothenate exchange
   (R)-Pantothenate ⇌  (extracellular space)

105. Propanoyl phosphate exchange
   Propanoyl phosphate ⇌  (extracellular space)

106. L-Prolinylglycine exchange
   L-Prolinylglycine ⇌  (extracellular space)

107. Putrescine exchange
   Putrescine ⇌  (extracellular space)

108. Pyoverdine  P putida specific  exchange
   Pyoverdine P putida specific ⇌  (extracellular space)

109. D-Sorbitol exchange
   D-Sorbitol ⇌  (extracellular space)

110. L-Serine exchange
   L-Serine ⇌  (extracellular space)

111. Sulfate exchange
   Sulfate ⇌  (extracellular space)

112. Spermidine exchange
   Spermidine ⇌  (extracellular space)

113. EX_stfrnA_e
   Staphyloferrin A ⇌  (extracellular space)

114. EX_stfrnB_e
   Staphyloferrin B ⇌  (extracellular space)

115. L-tartrate exchange
   L-tartrate ⇌  (extracellular space)

116. Thiamin exchange
   Thiamin ⇌  (extracellular space)

117. Thiosulfate exchange
   Thiosulfate ⇌  (extracellular space)

118. Tetradecanoate (n-C14:0) exchange
   Tetradecanoate (n-C14:0) ⇌  (extracellular space)

119. Tetradecenoate (n-C14:1) exchange
   Tetradecenoate (n-C14:1) ⇌  (extracellular space)

120. Urea exchange
   Urea ⇌  (extracellular space)

121. D-Xylose exchange
   D-Xylose ⇌  (extracellular space)

122. Zinc exchange
   Zinc ⇌  (extracellular space)